One subsystem of Lactobacillus equigenerosi DSM 18793 = JCM 14505 (Tjmoutinho/Lactobacillus), a genome-scale metabolic model of Limosilactobacillus equigenerosi DSM 18793 = JCM 14505: 36 reactions and 30 genes.
The model file names no subsystems; reactions are grouped by the subsystem or pathway that their identifiers have in BiGG, VMH, KEGG or MetaCyc, so a group may be only a fragment of its pathway.

reaction | equation | compartment | EC | gene rule | PMID
ATP:CMP phosphotransferase | ATP + CMP + H+ <-> ADP + CDP | cytosol | 2.7.4.14, 2.7.4.25 | 1423742_._4_._peg_._101 | -
2'-Deoxycytidine diphosphate:oxidized-thioredoxin 2'-oxidoreductase | CDP + trdrd -> H2O + dCDP + trdox | cytosol | 1.17.4.1 | 1423742_._4_._peg_._1050 and 1423742_._4_._peg_._1051 and 1423742_._4_._peg_._1162 | -
ATP:dCMP phosphotransferase | ATP + H+ + dCMP <-> ADP + dCDP | cytosol | 2.7.4.14, 2.7.4.25 | 1423742_._4_._peg_._101 | -
NADPH:oxidized-thioredoxin oxidoreductase | NADPH + H+ + trdox <-> NADP + trdrd | cytosol | 1.6.4.5, 1.8.1.9 | 1423742_._4_._peg_._1011 or 1423742_._4_._peg_._1136 | -
2'-Deoxyuridine 5'-diphosphate:oxidized-thioredoxin 2'-oxidoreductase | UDP + trdrd -> H2O + dUDP + trdox | cytosol | 1.17.4.1 | 1423742_._4_._peg_._1050 and 1423742_._4_._peg_._1051 and 1423742_._4_._peg_._1162 | -
ATP:dUMP phosphotransferase | ATP + H+ + dUMP <-> ADP + dUDP | cytosol | 2.7.4.4, 2.7.4.9 | 1423742_._4_._peg_._1467 | -
Orotidine-5'-phosphate:diphosphate phospho-alpha-D-ribosyl-transferase | PRPP + Orotate -> PPi + H+ + Orotidylic acid | cytosol | 2.4.2.10 | 1423742_._4_._peg_._1509 | -
orotidine-5'-phosphate carboxy-lyase (UMP-forming) | H+ + Orotidylic acid -> CO2 + UMP | cytosol | 4.1.1.23 | 1423742_._4_._peg_._1510 | -
GTP:uridine 5'-phosphotransferase | GTP + Uridine <-> GDP + H+ + UMP | cytosol | 2.7.1.48 | 1423742_._4_._peg_._770 | -
ATP:UMP phosphotransferase | ATP + H+ + UMP <-> ADP + UDP | cytosol | 2.7.4.14, 2.7.4.22, 2.7.4.4 | 1423742_._4_._peg_._582 or 1423742_._4_._peg_._1467 | -
ATP:uridine 5'-phosphotransferase | ATP + Uridine <-> ADP + H+ + UMP | cytosol | 2.7.1.48 | 1423742_._4_._peg_._770 | -
ITP:uridine 5'-phosphotransferase | ITP + Uridine <-> H+ + IDP + UMP | cytosol | 2.7.1.48 | 1423742_._4_._peg_._770 | -
ITP:cytidine 5'-phosphotransferase | ITP + Cytidine <-> CMP + H+ + IDP | cytosol | 2.7.1.48 | 1423742_._4_._peg_._101 | -
(S)-Dihydroorotate amidohydrolase | H2O + S-Dihydroorotate <-> H+ + N-Carbamoyl-L-aspartate | cytosol | 3.5.2.3 | 1423742_._4_._peg_._1514 | -
GTP:cytidine 5'-phosphotransferase | GTP + Cytidine <-> GDP + CMP + H+ | cytosol | 2.7.1.-, 2.7.1.48 | 1423742_._4_._peg_._770 | -
UTP:L-glutamine amido-ligase (ADP-forming) | H2O + ATP + L-Glutamine + UTP -> ADP + Phosphate + L-Glutamate + CTP + 2 H+ | cytosol | 6.3.4.2 | 1423742_._4_._peg_._1400 or 1423742_._4_._peg_._600 | -
UTP:ammonia ligase(ADP-forming) | ATP + NH3 + UTP <-> ADP + Phosphate + CTP + 2 H+ | cytosol | 6.3.4.2 | 1423742_._4_._peg_._1400 or 1423742_._4_._peg_._600 | -
5-Methylcytosine aminohydrolase | H2O + H+ + 5-Methylcytosine -> NH3 + Thymine | cytosol | 3.5.4.1 | 1423742_._4_._peg_._314 or 1423742_._4_._peg_._315 | -
hydrogen-carbonate:L-glutamine amido-ligase (ADP-forming, carbamate-phosphorylating) | H2O + 2 ATP + L-Glutamine + H2CO3 -> 2 ADP + Phosphate + L-Glutamate + 2 H+ + Carbamoylphosphate | cytosol | 6.3.5.5 | (1423742_._4_._peg_._1513 or 1423742_._4_._peg_._1528) and 1423742_._4_._peg_._1512 | -
Carbamoyl-phosphate:L-aspartate carbamoyltransferase | L-Aspartate + Carbamoylphosphate -> Phosphate + H+ + N-Carbamoyl-L-aspartate | cytosol | 2.1.3.2 | 1423742_._4_._peg_._1515 | -
ATP:cytidine 5'-phosphotransferase | ATP + Cytidine <-> ADP + CMP + H+ | cytosol | 2.7.1.-, 2.7.1.213, 2.7.1.48 | 1423742_._4_._peg_._770 | -
UTP:cytidine 5'-phosphotransferase | UTP + Cytidine <-> UDP + CMP + H+ | cytosol | 2.7.1.48 | 1423742_._4_._peg_._770 | -
ATP:thymidine 5'-phosphotransferase | ATP + Thymidine <-> ADP + H+ + dTMP | cytosol | 2.7.1.21 | 1423742_._4_._peg_._933 | -
ATP:dTMP phosphotransferase | ATP + H+ + dTMP <-> ADP + dTDP | cytosol | 2.7.4.12, 2.7.4.13, 2.7.4.9 | 1423742_._4_._peg_._1044 | -
Deoxycytidine aminohydrolase | H2O + H+ + Deoxycytidine -> NH3 + Deoxyuridine | cytosol | 3.5.4.14, 3.5.4.5 | 1423742_._4_._peg_._1475 | -
ATP:deoxyuridine 5'-phosphotransferase | ATP + Deoxyuridine <-> ADP + H+ + dUMP | cytosol | 2.7.1.21 | 1423742_._4_._peg_._933 | -
5,10-Methylenetetrahydrofolate:dUMP C-methyltransferase | 5-10-Methylenetetrahydrofolate + dUMP -> dTMP + Dihydrofolate | cytosol | 2.1.1.45 | - | -
dCTP aminohydrolase (dUMP-forming) | PPi + NH3 + H+ + dUMP -> 2 H2O + dCTP | cytosol | 3.5.4.30 | - | -
deoxyuridine:orthophosphate 2-deoxy-D-ribosyltransferase | Phosphate + Deoxyuridine <-> Uracil + deoxyribose-1-phosphate | cytosol | 2.4.2.1, 2.4.2.23, 2.4.2.3 | 1423742_._4_._peg_._114 or 1423742_._4_._peg_._333 | -
uracil hydro-lyase (adding D-ribose 5-phosphate;pseudouridine-5'-phosphate-forming) | Uracil + ribose-5-phosphate -> H2O + Pseudouridine 5'-phosphate | cytosol | 3.2.-.-, 4.2.1.70 | 1423742_._4_._peg_._1529 and 1423742_._4_._peg_._96 | -
UMP:diphosphate phospho-alpha-D-ribosyltransferase | Uracil + PRPP -> PPi + H+ + UMP | cytosol | 2.4.2.9 | 1423742_._4_._peg_._1254 and 1423742_._4_._peg_._929 | -
Uridine:phosphate alpha-D-ribosyltransferase | Phosphate + Uridine <-> Uracil + Ribose 1-phosphate | cytosol | 2.4.2.2, 2.4.2.3 | 1423742_._4_._peg_._333 | -
Cytidine:orthophosphate alpha-D-ribosyltransferase | Phosphate + Cytidine <-> Cytosine + Ribose 1-phosphate | cytosol | 2.4.2.2 | 1423742_._4_._peg_._333 | -
Cytosine aminohydrolase | H2O + H+ + Cytosine -> NH3 + Uracil | cytosol | 3.5.4.1 | 1423742_._4_._peg_._314 or 1423742_._4_._peg_._315 | -
Cytidine aminohydrolase | H2O + H+ + Cytidine -> NH3 + Uridine | cytosol | 3.5.4.5 | 1423742_._4_._peg_._1475 | -
dUTP nucleotidohydrolase | H2O + dUTP -> PPi + 2 H+ + dUMP | cytosol | 3.6.1.19, 3.6.1.23 | 1423742_._4_._peg_._226 | -

Subsystem: Pyrimidine metabolism